Metabolic pathways - Myotis brandtii (Brandt's bat) (part 1 of 13)
KEGG pathway myb01100
Organism: Myotis brandtii (Brandt's bat) (Eukaryotes > Animals > Mammals > Chiroptera)
Derived from the reference map by orthology, which does not show that the pathway is active here.
Class: Pathway map

[Fatty acid biosynthesis, elongation (module M00083, complete in this genome)]
Step 1: Acetyl-[acyl-carrier protein] + Malonyl-[acyl-carrier protein] <=> Acetoacetyl-[acp]. Acetyl-[acyl-carrier protein] + Malonyl-[acyl-carrier protein] <=> Acetoacetyl-[acp] + CO2 + Acyl-carrier protein (R04355, EC 2.3.1.179, 2.3.1.85). Catalysed by fatty acid synthase, animal type: FASN (102251003); 3-oxoacyl-[acyl-carrier-protein] synthase II: OXSM (102253223).
Step 2: Acetoacetyl-[acp] <=> (3R)-3-Hydroxybutanoyl-[acyl-carrier protein]. (3R)-3-Hydroxybutanoyl-[acyl-carrier protein] + NADP+ <=> Acetoacetyl-[acp] + NADPH + H+ (R04533, EC 2.3.1.85, 1.1.1.-). Catalysed by fatty acid synthase, animal type: FASN; carbonyl reductase 4 / 3-oxoacyl-[acyl-carrier protein] reductase beta subunit: CBR4 (102252651).
Step 3: (3R)-3-Hydroxybutanoyl-[acyl-carrier protein] <=> But-2-enoyl-[acyl-carrier protein]. (3R)-3-Hydroxybutanoyl-[acyl-carrier protein] <=> But-2-enoyl-[acyl-carrier protein] + H2O (R04428, EC 2.3.1.85). Catalysed by fatty acid synthase, animal type: FASN.
Step 4: But-2-enoyl-[acyl-carrier protein] <=> Butyryl-[acp]. Butyryl-[acp] + NADP+ <=> But-2-enoyl-[acyl-carrier protein] + NADPH + H+ (R04430, EC 2.3.1.85, 1.3.1.-). Catalysed by fatty acid synthase, animal type: FASN; mitochondrial enoyl-[acyl-carrier protein] reductase / trans-2-enoyl-CoA reductase: MECR (102243661).
Step 5: Butyryl-[acp] + Malonyl-[acyl-carrier protein] <=> 3-Oxohexanoyl-[acp]. Butyryl-[acp] + Malonyl-[acyl-carrier protein] <=> 3-Oxohexanoyl-[acp] + CO2 + Acyl-carrier protein (R04952, EC 2.3.1.179, 2.3.1.85). Catalysed by fatty acid synthase, animal type: FASN; 3-oxoacyl-[acyl-carrier-protein] synthase II: OXSM.
Step 6: 3-Oxohexanoyl-[acp] <=> (3R)-3-Hydroxyhexanoyl-[acyl-carrier protein]. (3R)-3-Hydroxyhexanoyl-[acyl-carrier protein] + NADP+ <=> 3-Oxohexanoyl-[acp] + NADPH + H+ (R04953, EC 2.3.1.85, 1.1.1.-). Catalysed by fatty acid synthase, animal type: FASN; carbonyl reductase 4 / 3-oxoacyl-[acyl-carrier protein] reductase beta subunit: CBR4.
Step 7: (3R)-3-Hydroxyhexanoyl-[acyl-carrier protein] <=> trans-Hex-2-enoyl-[acp]. (3R)-3-Hydroxyhexanoyl-[acyl-carrier protein] <=> trans-Hex-2-enoyl-[acp] + H2O (R04954, EC 2.3.1.85). Catalysed by fatty acid synthase, animal type: FASN.
Step 8: trans-Hex-2-enoyl-[acp] <=> Hexanoyl-[acp]. Hexanoyl-[acp] + NADP+ <=> trans-Hex-2-enoyl-[acp] + NADPH + H+ (R04956, EC 2.3.1.85, 1.3.1.-). Catalysed by fatty acid synthase, animal type: FASN; mitochondrial enoyl-[acyl-carrier protein] reductase / trans-2-enoyl-CoA reductase: MECR.
Step 9: Hexanoyl-[acp] + Malonyl-[acyl-carrier protein] <=> 3-Oxooctanoyl-[acp]. Hexanoyl-[acp] + Malonyl-[acyl-carrier protein] <=> 3-Oxooctanoyl-[acp] + CO2 + Acyl-carrier protein (R04957, EC 2.3.1.179, 2.3.1.85). Catalysed by fatty acid synthase, animal type: FASN; 3-oxoacyl-[acyl-carrier-protein] synthase II: OXSM.
Step 10: 3-Oxooctanoyl-[acp] <=> (3R)-3-Hydroxyoctanoyl-[acyl-carrier protein]. (3R)-3-Hydroxyoctanoyl-[acyl-carrier protein] + NADP+ <=> 3-Oxooctanoyl-[acp] + NADPH + H+ (R04536, EC 2.3.1.85, 1.1.1.-). Catalysed by fatty acid synthase, animal type: FASN; carbonyl reductase 4 / 3-oxoacyl-[acyl-carrier protein] reductase beta subunit: CBR4.
Step 11: (3R)-3-Hydroxyoctanoyl-[acyl-carrier protein] <=> trans-Oct-2-enoyl-[acp]. (3R)-3-Hydroxyoctanoyl-[acyl-carrier protein] <=> trans-Oct-2-enoyl-[acp] + H2O (R04537, EC 2.3.1.85). Catalysed by fatty acid synthase, animal type: FASN.
Step 12: trans-Oct-2-enoyl-[acp] <=> Octanoyl-[acp]. Octanoyl-[acp] + NADP+ <=> trans-Oct-2-enoyl-[acp] + NADPH + H+ (R04959, EC 2.3.1.85, 1.3.1.-). Catalysed by fatty acid synthase, animal type: FASN; mitochondrial enoyl-[acyl-carrier protein] reductase / trans-2-enoyl-CoA reductase: MECR.
Step 13: Octanoyl-[acp] + Malonyl-[acyl-carrier protein] <=> 3-Oxodecanoyl-[acp]. Octanoyl-[acp] + Malonyl-[acyl-carrier protein] <=> 3-Oxodecanoyl-[acp] + CO2 + Acyl-carrier protein (R04960, EC 2.3.1.179, 2.3.1.85). Catalysed by fatty acid synthase, animal type: FASN; 3-oxoacyl-[acyl-carrier-protein] synthase II: OXSM.
Step 14: 3-Oxodecanoyl-[acp] <=> (3R)-3-Hydroxydecanoyl-[acyl-carrier protein]. (3R)-3-Hydroxydecanoyl-[acyl-carrier protein] + NADP+ <=> 3-Oxodecanoyl-[acp] + NADPH (R04534, EC 2.3.1.85, 1.1.1.-). Catalysed by fatty acid synthase, animal type: FASN; carbonyl reductase 4 / 3-oxoacyl-[acyl-carrier protein] reductase beta subunit: CBR4.
Step 15: (3R)-3-Hydroxydecanoyl-[acyl-carrier protein] <=> trans-Dec-2-enoyl-[acp]. (3R)-3-Hydroxydecanoyl-[acyl-carrier protein] <=> trans-Dec-2-enoyl-[acp] + H2O (R04535, EC 2.3.1.85). Catalysed by fatty acid synthase, animal type: FASN.
Step 16: trans-Dec-2-enoyl-[acp] <=> Decanoyl-[acp]. Decanoyl-[acp] + NADP+ <=> trans-Dec-2-enoyl-[acp] + NADPH + H+ (R04962, EC 2.3.1.85, 1.3.1.-). Catalysed by fatty acid synthase, animal type: FASN; mitochondrial enoyl-[acyl-carrier protein] reductase / trans-2-enoyl-CoA reductase: MECR.
Step 17: Decanoyl-[acp] + Malonyl-[acyl-carrier protein] <=> 3-Oxododecanoyl-[acp]. Decanoyl-[acp] + Malonyl-[acyl-carrier protein] <=> 3-Oxododecanoyl-[acp] + CO2 + Acyl-carrier protein (R04963, EC 2.3.1.179, 2.3.1.85). Catalysed by fatty acid synthase, animal type: FASN; 3-oxoacyl-[acyl-carrier-protein] synthase II: OXSM.
Step 18: 3-Oxododecanoyl-[acp] <=> (3R)-3-Hydroxydodecanoyl-[acyl-carrier protein]. (3R)-3-Hydroxydodecanoyl-[acyl-carrier protein] + NADP+ <=> 3-Oxododecanoyl-[acp] + NADPH + H+ (R04964, EC 2.3.1.85, 1.1.1.-). Catalysed by fatty acid synthase, animal type: FASN; carbonyl reductase 4 / 3-oxoacyl-[acyl-carrier protein] reductase beta subunit: CBR4.
Step 19: (3R)-3-Hydroxydodecanoyl-[acyl-carrier protein] <=> trans-Dodec-2-enoyl-[acp]. (3R)-3-Hydroxydodecanoyl-[acyl-carrier protein] <=> trans-Dodec-2-enoyl-[acp] + H2O (R04965, EC 2.3.1.85). Catalysed by fatty acid synthase, animal type: FASN.
Step 20: trans-Dodec-2-enoyl-[acp] <=> Dodecanoyl-[acyl-carrier protein]. Dodecanoyl-[acyl-carrier protein] + NADP+ <=> trans-Dodec-2-enoyl-[acp] + NADPH + H+ (R04725, EC 2.3.1.85, 1.3.1.-). Catalysed by fatty acid synthase, animal type: FASN; mitochondrial enoyl-[acyl-carrier protein] reductase / trans-2-enoyl-CoA reductase: MECR.
Step 21: Dodecanoyl-[acyl-carrier protein] + Malonyl-[acyl-carrier protein] <=> 3-Oxotetradecanoyl-[acp]. Dodecanoyl-[acyl-carrier protein] + Malonyl-[acyl-carrier protein] <=> 3-Oxotetradecanoyl-[acp] + CO2 + Acyl-carrier protein (R04726, EC 2.3.1.179, 2.3.1.85). Catalysed by fatty acid synthase, animal type: FASN; 3-oxoacyl-[acyl-carrier-protein] synthase II: OXSM.
Step 22: 3-Oxotetradecanoyl-[acp] <=> (3R)-3-Hydroxytetradecanoyl-[acyl-carrier protein]. (3R)-3-Hydroxytetradecanoyl-[acyl-carrier protein] + NADP+ <=> 3-Oxotetradecanoyl-[acp] + NADPH + H+ (R04566, EC 2.3.1.85, 1.1.1.-). Catalysed by fatty acid synthase, animal type: FASN; carbonyl reductase 4 / 3-oxoacyl-[acyl-carrier protein] reductase beta subunit: CBR4.
Step 23: (3R)-3-Hydroxytetradecanoyl-[acyl-carrier protein] <=> trans-Tetradec-2-enoyl-[acp]. (3R)-3-Hydroxytetradecanoyl-[acyl-carrier protein] <=> trans-Tetradec-2-enoyl-[acp] + H2O (R04568, EC 2.3.1.85). Catalysed by fatty acid synthase, animal type: FASN.
Step 24: trans-Tetradec-2-enoyl-[acp] <=> Tetradecanoyl-[acp]. Tetradecanoyl-[acp] + NADP+ <=> trans-Tetradec-2-enoyl-[acp] + NADPH + H+ (R04967, EC 2.3.1.85, 1.3.1.-). Catalysed by fatty acid synthase, animal type: FASN; mitochondrial enoyl-[acyl-carrier protein] reductase / trans-2-enoyl-CoA reductase: MECR.
Step 25: Tetradecanoyl-[acp] + Malonyl-[acyl-carrier protein] <=> 3-Oxohexadecanoyl-[acp]. Tetradecanoyl-[acp] + Malonyl-[acyl-carrier protein] <=> 3-Oxohexadecanoyl-[acp] + CO2 + Acyl-carrier protein (R04968, EC 2.3.1.179, 2.3.1.85). Catalysed by fatty acid synthase, animal type: FASN; 3-oxoacyl-[acyl-carrier-protein] synthase II: OXSM.
Step 26: 3-Oxohexadecanoyl-[acp] <=> (3R)-3-Hydroxypalmitoyl-[acyl-carrier protein]. (3R)-3-Hydroxypalmitoyl-[acyl-carrier protein] + NADP+ <=> 3-Oxohexadecanoyl-[acp] + NADPH + H+ (R04543, EC 2.3.1.85, 1.1.1.-). Catalysed by fatty acid synthase, animal type: FASN; carbonyl reductase 4 / 3-oxoacyl-[acyl-carrier protein] reductase beta subunit: CBR4.
Step 27: (3R)-3-Hydroxypalmitoyl-[acyl-carrier protein] <=> trans-Hexadec-2-enoyl-[acp]. (3R)-3-Hydroxypalmitoyl-[acyl-carrier protein] <=> trans-Hexadec-2-enoyl-[acp] + H2O (R04544, EC 2.3.1.85). Catalysed by fatty acid synthase, animal type: FASN.
Step 28: trans-Hexadec-2-enoyl-[acp] <=> Hexadecanoyl-[acp]. Hexadecanoyl-[acp] + NADP+ <=> trans-Hexadec-2-enoyl-[acp] + NADPH + H+ (R04970, EC 2.3.1.85, 1.3.1.-). Catalysed by fatty acid synthase, animal type: FASN; mitochondrial enoyl-[acyl-carrier protein] reductase / trans-2-enoyl-CoA reductase: MECR.

[beta-Oxidation (module M00087, complete in this genome)]
Step 1: Palmitoyl-CoA <=> trans-Hexadec-2-enoyl-CoA. Palmitoyl-CoA + FAD <=> trans-Hexadec-2-enoyl-CoA + FADH2 (R01279, EC 1.3.3.6, 1.3.8.7, 1.3.8.8, 1.3.8.9). Catalysed by acyl-CoA oxidase: ACOX3 (102247645), ACOX1 (102259193); acyl-CoA dehydrogenase: ACADM (102264142); long-chain-acyl-CoA dehydrogenase: ACADL (102260528); very long chain acyl-CoA dehydrogenase: ACADVL (102257348).
Step 2: trans-Hexadec-2-enoyl-CoA <=> (S)-3-Hydroxyhexadecanoyl-CoA. (S)-3-Hydroxyhexadecanoyl-CoA <=> trans-Hexadec-2-enoyl-CoA + H2O (R04738, EC 4.2.1.17). Catalysed by enoyl-CoA hydratase: ECHS1 (102259446); enoyl-CoA hydratase / 3-hydroxyacyl-CoA dehydrogenase / 3,2-trans-enoyl-CoA isomerase: EHHADH (102240784); enoyl-CoA hydratase / long-chain 3-hydroxyacyl-CoA dehydrogenase: HADHA (102263028).
Step 3: (S)-3-Hydroxyhexadecanoyl-CoA <=> 3-Oxopalmitoyl-CoA. (S)-3-Hydroxyhexadecanoyl-CoA + NAD+ <=> 3-Oxopalmitoyl-CoA + NADH + H+ (R04737, EC 1.1.1.211, 1.1.1.35). Catalysed by 3-hydroxyacyl-CoA dehydrogenase: HADH (102256814); enoyl-CoA hydratase / 3-hydroxyacyl-CoA dehydrogenase / 3,2-trans-enoyl-CoA isomerase: EHHADH; enoyl-CoA hydratase / long-chain 3-hydroxyacyl-CoA dehydrogenase: HADHA.
Step 4: 3-Oxopalmitoyl-CoA <=> Tetradecanoyl-CoA + Acetyl-CoA. Tetradecanoyl-CoA + Acetyl-CoA <=> CoA + 3-Oxopalmitoyl-CoA (R03991, EC 2.3.1.16). Catalysed by acetyl-CoA acyltransferase 2: ACAA2 (102258815); acetyl-CoA acyltransferase: HADHB (102263535); acetyl-CoA acyltransferase 1: ACAA1 (102247718).
Step 5: Tetradecanoyl-CoA <=> trans-Tetradec-2-enoyl-CoA. Tetradecanoyl-CoA + FAD <=> trans-Tetradec-2-enoyl-CoA + FADH2 (R03990, EC 1.3.3.6, 1.3.8.7, 1.3.8.8, 1.3.8.9). Catalysed by acyl-CoA oxidase: ACOX3, ACOX1; acyl-CoA dehydrogenase: ACADM; long-chain-acyl-CoA dehydrogenase: ACADL; very long chain acyl-CoA dehydrogenase: ACADVL.
Step 6: trans-Tetradec-2-enoyl-CoA <=> (S)-3-Hydroxytetradecanoyl-CoA. (S)-3-Hydroxytetradecanoyl-CoA <=> trans-Tetradec-2-enoyl-CoA + H2O (R04740, EC 4.2.1.17). Catalysed by enoyl-CoA hydratase: ECHS1; enoyl-CoA hydratase / 3-hydroxyacyl-CoA dehydrogenase / 3,2-trans-enoyl-CoA isomerase: EHHADH; enoyl-CoA hydratase / long-chain 3-hydroxyacyl-CoA dehydrogenase: HADHA.
Step 7: (S)-3-Hydroxytetradecanoyl-CoA <=> 3-Oxotetradecanoyl-CoA. (S)-3-Hydroxytetradecanoyl-CoA + NAD+ <=> 3-Oxotetradecanoyl-CoA + NADH (R04739, EC 1.1.1.211, 1.1.1.35). Catalysed by 3-hydroxyacyl-CoA dehydrogenase: HADH; enoyl-CoA hydratase / 3-hydroxyacyl-CoA dehydrogenase / 3,2-trans-enoyl-CoA isomerase: EHHADH; enoyl-CoA hydratase / long-chain 3-hydroxyacyl-CoA dehydrogenase: HADHA.
Step 8: 3-Oxotetradecanoyl-CoA <=> Lauroyl-CoA + Acetyl-CoA. Lauroyl-CoA + Acetyl-CoA <=> CoA + 3-Oxotetradecanoyl-CoA (R03858, EC 2.3.1.16). Catalysed by acetyl-CoA acyltransferase 2: ACAA2; acetyl-CoA acyltransferase: HADHB; acetyl-CoA acyltransferase 1: ACAA1.
Step 9: Lauroyl-CoA <=> 2-trans-Dodecenoyl-CoA. Lauroyl-CoA + FAD <=> 2-trans-Dodecenoyl-CoA + FADH2 (R03857, EC 1.3.3.6, 1.3.8.7, 1.3.8.8). Catalysed by acyl-CoA oxidase: ACOX3, ACOX1; acyl-CoA dehydrogenase: ACADM; long-chain-acyl-CoA dehydrogenase: ACADL.
Step 10: 2-trans-Dodecenoyl-CoA <=> (S)-3-Hydroxydodecanoyl-CoA. (S)-3-Hydroxydodecanoyl-CoA <=> 2-trans-Dodecenoyl-CoA + H2O (R04170, EC 4.2.1.17). Catalysed by enoyl-CoA hydratase: ECHS1; enoyl-CoA hydratase / 3-hydroxyacyl-CoA dehydrogenase / 3,2-trans-enoyl-CoA isomerase: EHHADH; enoyl-CoA hydratase / long-chain 3-hydroxyacyl-CoA dehydrogenase: HADHA.
Step 11: (S)-3-Hydroxydodecanoyl-CoA <=> 3-Oxododecanoyl-CoA. (S)-3-Hydroxydodecanoyl-CoA + NAD+ <=> 3-Oxododecanoyl-CoA + NADH + H+ (R04741, EC 1.1.1.211, 1.1.1.35). Catalysed by 3-hydroxyacyl-CoA dehydrogenase: HADH; enoyl-CoA hydratase / 3-hydroxyacyl-CoA dehydrogenase / 3,2-trans-enoyl-CoA isomerase: EHHADH; enoyl-CoA hydratase / long-chain 3-hydroxyacyl-CoA dehydrogenase: HADHA.
Step 12: 3-Oxododecanoyl-CoA <=> Decanoyl-CoA + Acetyl-CoA. Decanoyl-CoA + Acetyl-CoA <=> CoA + 3-Oxododecanoyl-CoA (R04742, EC 2.3.1.16). Catalysed by acetyl-CoA acyltransferase 2: ACAA2; acetyl-CoA acyltransferase: HADHB; acetyl-CoA acyltransferase 1: ACAA1.
Step 13: Decanoyl-CoA <=> trans-Dec-2-enoyl-CoA. Decanoyl-CoA + FAD <=> trans-Dec-2-enoyl-CoA + FADH2 (R04754, EC 1.3.3.6, 1.3.8.7, 1.3.8.8). Catalysed by acyl-CoA oxidase: ACOX3, ACOX1; acyl-CoA dehydrogenase: ACADM; long-chain-acyl-CoA dehydrogenase: ACADL.
Step 14: trans-Dec-2-enoyl-CoA <=> (S)-Hydroxydecanoyl-CoA. (S)-Hydroxydecanoyl-CoA <=> trans-Dec-2-enoyl-CoA + H2O (R04744, EC 4.2.1.17). Catalysed by enoyl-CoA hydratase: ECHS1; enoyl-CoA hydratase / 3-hydroxyacyl-CoA dehydrogenase / 3,2-trans-enoyl-CoA isomerase: EHHADH; enoyl-CoA hydratase / long-chain 3-hydroxyacyl-CoA dehydrogenase: HADHA.
Step 15: (S)-Hydroxydecanoyl-CoA <=> 3-Oxodecanoyl-CoA. (S)-Hydroxydecanoyl-CoA + NAD+ <=> 3-Oxodecanoyl-CoA + NADH + H+ (R04743, EC 1.1.1.211, 1.1.1.35). Catalysed by 3-hydroxyacyl-CoA dehydrogenase: HADH; enoyl-CoA hydratase / 3-hydroxyacyl-CoA dehydrogenase / 3,2-trans-enoyl-CoA isomerase: EHHADH; enoyl-CoA hydratase / long-chain 3-hydroxyacyl-CoA dehydrogenase: HADHA.
Step 16: 3-Oxodecanoyl-CoA <=> Octanoyl-CoA + Acetyl-CoA. Octanoyl-CoA + Acetyl-CoA <=> CoA + 3-Oxodecanoyl-CoA (R03778, EC 2.3.1.16). Catalysed by acetyl-CoA acyltransferase 2: ACAA2; acetyl-CoA acyltransferase: HADHB; acetyl-CoA acyltransferase 1: ACAA1.
Step 17: Octanoyl-CoA <=> trans-Oct-2-enoyl-CoA. Octanoyl-CoA + FAD <=> trans-Oct-2-enoyl-CoA + FADH2 (R03777, EC 1.3.3.6, 1.3.8.7, 1.3.8.8). Catalysed by acyl-CoA oxidase: ACOX3, ACOX1; acyl-CoA dehydrogenase: ACADM; long-chain-acyl-CoA dehydrogenase: ACADL.
Step 18: trans-Oct-2-enoyl-CoA <=> (S)-3-Hydroxyoctanoyl-CoA. (S)-3-Hydroxyoctanoyl-CoA <=> trans-Oct-2-enoyl-CoA + H2O (R04746, EC 4.2.1.17). Catalysed by enoyl-CoA hydratase: ECHS1; enoyl-CoA hydratase / 3-hydroxyacyl-CoA dehydrogenase / 3,2-trans-enoyl-CoA isomerase: EHHADH; enoyl-CoA hydratase / long-chain 3-hydroxyacyl-CoA dehydrogenase: HADHA.
Step 19: (S)-3-Hydroxyoctanoyl-CoA <=> 3-Oxooctanoyl-CoA. (S)-3-Hydroxyoctanoyl-CoA + NAD+ <=> 3-Oxooctanoyl-CoA + NADH + H+ (R04745, EC 1.1.1.211, 1.1.1.35). Catalysed by 3-hydroxyacyl-CoA dehydrogenase: HADH; enoyl-CoA hydratase / 3-hydroxyacyl-CoA dehydrogenase / 3,2-trans-enoyl-CoA isomerase: EHHADH; enoyl-CoA hydratase / long-chain 3-hydroxyacyl-CoA dehydrogenase: HADHA.
Step 20: 3-Oxooctanoyl-CoA <=> Hexanoyl-CoA + Acetyl-CoA. Hexanoyl-CoA + Acetyl-CoA <=> CoA + 3-Oxooctanoyl-CoA (R04747, EC 2.3.1.16). Catalysed by acetyl-CoA acyltransferase 2: ACAA2; acetyl-CoA acyltransferase: HADHB; acetyl-CoA acyltransferase 1: ACAA1.
Step 21: Hexanoyl-CoA <=> trans-Hex-2-enoyl-CoA. Hexanoyl-CoA + FAD <=> trans-Hex-2-enoyl-CoA + FADH2 (R04751, EC 1.3.3.6, 1.3.8.1, 1.3.8.5, 1.3.8.7, 1.3.8.8). Catalysed by acyl-CoA oxidase: ACOX3, ACOX1; butyryl-CoA dehydrogenase: ACADS (102250514); acyl-CoA dehydrogenase: ACADM; long-chain-acyl-CoA dehydrogenase: ACADL; short-chain 2-methylacyl-CoA dehydrogenase: ACADSB (102253452).
Step 22: trans-Hex-2-enoyl-CoA <=> (S)-Hydroxyhexanoyl-CoA. (S)-Hydroxyhexanoyl-CoA <=> trans-Hex-2-enoyl-CoA + H2O (R04749, EC 4.2.1.17). Catalysed by enoyl-CoA hydratase: ECHS1; enoyl-CoA hydratase / 3-hydroxyacyl-CoA dehydrogenase / 3,2-trans-enoyl-CoA isomerase: EHHADH; enoyl-CoA hydratase / long-chain 3-hydroxyacyl-CoA dehydrogenase: HADHA.
Step 23: (S)-Hydroxyhexanoyl-CoA <=> 3-Oxohexanoyl-CoA. (S)-Hydroxyhexanoyl-CoA + NAD+ <=> 3-Oxohexanoyl-CoA + NADH + H+ (R04748, EC 1.1.1.211, 1.1.1.35). Catalysed by 3-hydroxyacyl-CoA dehydrogenase: HADH; enoyl-CoA hydratase / 3-hydroxyacyl-CoA dehydrogenase / 3,2-trans-enoyl-CoA isomerase: EHHADH; enoyl-CoA hydratase / long-chain 3-hydroxyacyl-CoA dehydrogenase: HADHA.
Step 24: 3-Oxohexanoyl-CoA <=> Butanoyl-CoA + Acetyl-CoA. Acetyl-CoA + Butanoyl-CoA <=> CoA + 3-Oxohexanoyl-CoA (R01177, EC 2.3.1.16, 2.3.1.9). Catalysed by acetyl-CoA C-acetyltransferase: ACAT1 (102258418), ACAT2 (102261812); acetyl-CoA acyltransferase 2: ACAA2; acetyl-CoA acyltransferase: HADHB; acetyl-CoA acyltransferase 1: ACAA1.
Step 25: Butanoyl-CoA <=> Crotonoyl-CoA. Butanoyl-CoA + FAD <=> FADH2 + Crotonoyl-CoA (R01175, EC 1.3.3.6, 1.3.8.1, 1.3.8.7). Catalysed by acyl-CoA oxidase: ACOX3, ACOX1; butyryl-CoA dehydrogenase: ACADS; acyl-CoA dehydrogenase: ACADM; short-chain 2-methylacyl-CoA dehydrogenase: ACADSB.
Step 26: Crotonoyl-CoA <=> (S)-3-Hydroxybutanoyl-CoA. (S)-3-Hydroxybutanoyl-CoA <=> Crotonoyl-CoA + H2O (R03026, EC 4.2.1.17). Catalysed by enoyl-CoA hydratase: ECHS1; enoyl-CoA hydratase / 3-hydroxyacyl-CoA dehydrogenase / 3,2-trans-enoyl-CoA isomerase: EHHADH; enoyl-CoA hydratase / long-chain 3-hydroxyacyl-CoA dehydrogenase: HADHA.
Step 27: (S)-3-Hydroxybutanoyl-CoA <=> Acetoacetyl-CoA. (S)-3-Hydroxybutanoyl-CoA + NAD+ <=> Acetoacetyl-CoA + NADH + H+ (R01975, EC 1.1.1.35). Catalysed by 3-hydroxyacyl-CoA dehydrogenase: HADH; enoyl-CoA hydratase / 3-hydroxyacyl-CoA dehydrogenase / 3,2-trans-enoyl-CoA isomerase: EHHADH.
Step 28: Acetoacetyl-CoA <=> Acetyl-CoA. 2 Acetyl-CoA <=> CoA + Acetoacetyl-CoA (R00238, EC 2.3.1.16, 2.3.1.9). Catalysed by acetyl-CoA C-acetyltransferase: ACAT1, ACAT2; acetyl-CoA acyltransferase 2: ACAA2; acetyl-CoA acyltransferase: HADHB; acetyl-CoA acyltransferase 1: ACAA1.

[Fatty acid elongation in mitochondria (module M00085, complete in this genome)]
Step 1: Acyl-CoA + Acetyl-CoA => 3-Oxoacyl-CoA. Acyl-CoA + Acetyl-CoA <=> CoA + 3-Oxoacyl-CoA (R00391, EC 2.3.1.16). Catalysed by acetyl-CoA acyltransferase 2: ACAA2; acetyl-CoA acyltransferase: HADHB.
Step 2: 3-Oxoacyl-CoA => (3S)-3-Hydroxyacyl-CoA. (3S)-3-Hydroxyacyl-CoA + NAD+ <=> 3-Oxoacyl-CoA + NADH + H+ (R01778, EC 1.1.1.211, 1.1.1.35). Catalysed by 3-hydroxyacyl-CoA dehydrogenase: HADH; enoyl-CoA hydratase / long-chain 3-hydroxyacyl-CoA dehydrogenase: HADHA.
Step 3: (3S)-3-Hydroxyacyl-CoA => trans-2,3-Dehydroacyl-CoA. (3S)-3-Hydroxyacyl-CoA <=> trans-2,3-Dehydroacyl-CoA + H2O (R02685, EC 4.2.1.17). Catalysed by enoyl-CoA hydratase: ECHS1; enoyl-CoA hydratase / long-chain 3-hydroxyacyl-CoA dehydrogenase: HADHA.
Step 4: trans-2,3-Dehydroacyl-CoA => Acyl-CoA. Acyl-CoA + NADP+ <=> trans-2,3-Dehydroacyl-CoA + NADPH + H+ (R07162, EC 1.3.1.38). Catalysed by mitochondrial enoyl-[acyl-carrier protein] reductase / trans-2-enoyl-CoA reductase: MECR.
Step 5: From the substrate of step 1: Butanoyl-CoA + Acetyl-CoA <=> 3-Oxohexanoyl-CoA. Reaction R01177 (ACAT1, ACAT2, ACAA2, HADHB, ACAA1), as in step 24 of module M00087.
Step 6: 3-Oxohexanoyl-CoA <=> (S)-Hydroxyhexanoyl-CoA. Reaction R04748 (HADH, EHHADH, HADHA), as in step 23 of module M00087.
Step 7: (S)-Hydroxyhexanoyl-CoA <=> trans-Hex-2-enoyl-CoA. Reaction R04749 (ECHS1, EHHADH, HADHA), as in step 22 of module M00087.
Step 8: trans-Hex-2-enoyl-CoA <=> Hexanoyl-CoA. trans-Hex-2-enoyl-CoA + NADPH + H+ <=> Hexanoyl-CoA + NADP+ (R06985, EC 1.3.1.38). Catalysed by mitochondrial enoyl-[acyl-carrier protein] reductase / trans-2-enoyl-CoA reductase: MECR.
Step 9: Hexanoyl-CoA + Acetyl-CoA <=> 3-Oxooctanoyl-CoA. Reaction R04747 (ACAA2, HADHB, ACAA1), as in step 20 of module M00087.
Step 10: 3-Oxooctanoyl-CoA <=> (S)-3-Hydroxyoctanoyl-CoA. Reaction R04745 (HADH, EHHADH, HADHA), as in step 19 of module M00087.
Step 11: (S)-3-Hydroxyoctanoyl-CoA <=> trans-Oct-2-enoyl-CoA. Reaction R04746 (ECHS1, EHHADH, HADHA), as in step 18 of module M00087.
Step 12: trans-Oct-2-enoyl-CoA <=> Octanoyl-CoA. Octanoyl-CoA + NADP+ <=> trans-Oct-2-enoyl-CoA + NADPH + H+ (R03776, EC 1.3.1.38). Catalysed by mitochondrial enoyl-[acyl-carrier protein] reductase / trans-2-enoyl-CoA reductase: MECR.
Step 13: Octanoyl-CoA + Acetyl-CoA <=> 3-Oxodecanoyl-CoA. Reaction R03778 (ACAA2, HADHB, ACAA1), as in step 16 of module M00087.
Step 14: 3-Oxodecanoyl-CoA <=> (S)-Hydroxydecanoyl-CoA. Reaction R04743 (HADH, EHHADH, HADHA), as in step 15 of module M00087.
Step 15: (S)-Hydroxydecanoyl-CoA <=> trans-Dec-2-enoyl-CoA. Reaction R04744 (ECHS1, EHHADH, HADHA), as in step 14 of module M00087.
Step 16: trans-Dec-2-enoyl-CoA <=> Decanoyl-CoA. Decanoyl-CoA + NADP+ <=> trans-Dec-2-enoyl-CoA + NADPH + H+ (R04753, EC 1.3.1.38). Catalysed by mitochondrial enoyl-[acyl-carrier protein] reductase / trans-2-enoyl-CoA reductase: MECR.
Step 17: Decanoyl-CoA + Acetyl-CoA <=> 3-Oxododecanoyl-CoA. Reaction R04742 (ACAA2, HADHB, ACAA1), as in step 12 of module M00087.
Step 18: 3-Oxododecanoyl-CoA <=> (S)-3-Hydroxydodecanoyl-CoA. Reaction R04741 (HADH, EHHADH, HADHA), as in step 11 of module M00087.
Step 19: (S)-3-Hydroxydodecanoyl-CoA <=> 2-trans-Dodecenoyl-CoA. Reaction R04170 (ECHS1, EHHADH, HADHA), as in step 10 of module M00087.
Step 20: 2-trans-Dodecenoyl-CoA <=> Lauroyl-CoA. Lauroyl-CoA + NADP+ <=> 2-trans-Dodecenoyl-CoA + NADPH + H+ (R03856, EC 1.3.1.38). Catalysed by mitochondrial enoyl-[acyl-carrier protein] reductase / trans-2-enoyl-CoA reductase: MECR.
Step 21: Lauroyl-CoA + Acetyl-CoA <=> 3-Oxotetradecanoyl-CoA. Reaction R03858 (ACAA2, HADHB, ACAA1), as in step 8 of module M00087.
Step 22: 3-Oxotetradecanoyl-CoA <=> (S)-3-Hydroxytetradecanoyl-CoA. Reaction R04739 (HADH, EHHADH, HADHA), as in step 7 of module M00087.
Step 23: (S)-3-Hydroxytetradecanoyl-CoA <=> trans-Tetradec-2-enoyl-CoA. Reaction R04740 (ECHS1, EHHADH, HADHA), as in step 6 of module M00087.
Step 24: trans-Tetradec-2-enoyl-CoA <=> Tetradecanoyl-CoA. Tetradecanoyl-CoA + NADP+ <=> trans-Tetradec-2-enoyl-CoA + NADPH + H+ (R03989, EC 1.3.1.38). Catalysed by mitochondrial enoyl-[acyl-carrier protein] reductase / trans-2-enoyl-CoA reductase: MECR.
Step 25: Tetradecanoyl-CoA + Acetyl-CoA <=> 3-Oxopalmitoyl-CoA. Reaction R03991 (ACAA2, HADHB, ACAA1), as in step 4 of module M00087.
Step 26: 3-Oxopalmitoyl-CoA <=> (S)-3-Hydroxyhexadecanoyl-CoA. Reaction R04737 (HADH, EHHADH, HADHA), as in step 3 of module M00087.
Step 27: (S)-3-Hydroxyhexadecanoyl-CoA <=> trans-Hexadec-2-enoyl-CoA. Reaction R04738 (ECHS1, EHHADH, HADHA), as in step 2 of module M00087.
Step 28: trans-Hexadec-2-enoyl-CoA <=> Palmitoyl-CoA. Palmitoyl-CoA + NADP+ <=> trans-Hexadec-2-enoyl-CoA + NADPH + H+ (R01278, EC 1.3.1.38). Catalysed by mitochondrial enoyl-[acyl-carrier protein] reductase / trans-2-enoyl-CoA reductase: MECR.

[N-glycan precursor biosynthesis (module M00055, complete in this genome)]
Step 1: Dolichyl phosphate <=> N-Acetyl-D-glucosaminyldiphosphodolichol. UDP-N-acetyl-alpha-D-glucosamine + Dolichyl phosphate <=> UMP + N-Acetyl-D-glucosaminyldiphosphodolichol (R05969, EC 2.7.8.15). Catalysed by UDP-N-acetylglucosamine--dolichyl-phosphate N-acetylglucosaminephosphotransferase: DPAGT1 (102244368).
Step 2: N-Acetyl-D-glucosaminyldiphosphodolichol <=> N,N'-Chitobiosyldiphosphodolichol. UDP-N-acetyl-D-glucosamine + N-Acetyl-D-glucosaminyldiphosphodolichol <=> UDP + N,N'-Chitobiosyldiphosphodolichol (R05970, EC 2.4.1.141). Catalysed by beta-1,4-N-acetylglucosaminyltransferase: ALG13 (102258525); beta-1,4-N-acetylglucosaminyltransferase: ALG14 (102254266).
Step 3: N,N'-Chitobiosyldiphosphodolichol <=> (GlcNAc)2 (Man)1 (PP-Dol)1. GDP-D-mannose + N,N'-Chitobiosyldiphosphodolichol <=> GDP + G00003 (R05972, EC 2.4.1.142). Catalysed by beta-1,4-mannosyltransferase: ALG1 (102247170).
Step 4: (GlcNAc)2 (Man)1 (PP-Dol)1 <=> (GlcNAc)2 (Man)2 (PP-Dol)1. GDP-D-mannose + G00003 <=> GDP + G00004 (R05973, EC 2.4.1.132). Catalysed by alpha-1,3/alpha-1,6-mannosyltransferase: ALG2 (102241662).
Step 5: (GlcNAc)2 (Man)2 (PP-Dol)1 <=> (GlcNAc)2 (Man)3 (PP-Dol)1. GDP-D-mannose + G00004 <=> GDP + G00005 (R06238, EC 2.4.1.257). Catalysed by alpha-1,3/alpha-1,6-mannosyltransferase: ALG2.
Step 6: (GlcNAc)2 (Man)3 (PP-Dol)1 <=> (GlcNAc)2 (Man)4 (PP-Dol)1. G00005 + GDP-D-mannose <=> G10526 + GDP (R06127, EC 2.4.1.131). Catalysed by alpha-1,2-mannosyltransferase: ALG11 (102255926).
Step 7: (GlcNAc)2 (Man)4 (PP-Dol)1 <=> (GlcNAc)2 (Man)5 (PP-Dol)1. G10526 + GDP-D-mannose <=> G00006 + GDP (R06128, EC 2.4.1.131). Catalysed by alpha-1,2-mannosyltransferase: ALG11.
Step 8: (GlcNAc)2 (Man)5 (PP-Dol)1 <=> (GlcNAc)2 (Man)6 (PP-Dol)1. Dolichyl phosphate D-mannose + G00006 <=> Dolichyl phosphate + G10595 (R06258, EC 2.4.1.258). Catalysed by alpha-1,3-mannosyltransferase: ALG3 (102241054).
Step 9: (GlcNAc)2 (Man)6 (PP-Dol)1 <=> (GlcNAc)2 (Man)7 (PP-Dol)1. Dolichyl phosphate D-mannose + G10595 <=> Dolichyl phosphate + G10596 (R06259, EC 2.4.1.259). Catalysed by alpha-1,2-mannosyltransferase: ALG9 (102254327).
Step 10: (GlcNAc)2 (Man)7 (PP-Dol)1 <=> (GlcNAc)2 (Man)8 (PP-Dol)1. Dolichyl phosphate D-mannose + G10596 <=> Dolichyl phosphate + G10597 (R06260, EC 2.4.1.260). Catalysed by alpha-1,6-mannosyltransferase: ALG12 (102251651).
Step 11: (GlcNAc)2 (Man)8 (PP-Dol)1 <=> (GlcNAc)2 (Man)9 (PP-Dol)1. Dolichyl phosphate D-mannose + G10597 <=> Dolichyl phosphate + G00007 (R06261, EC 2.4.1.261). Catalysed by alpha-1,2-mannosyltransferase: ALG9.
Step 12: From the substrate of step 1: Dolichyl phosphate <=> Dolichyl beta-D-glucosyl phosphate. UDP-glucose + Dolichyl phosphate <=> UDP + Dolichyl beta-D-glucosyl phosphate (R01005, EC 2.4.1.117). Catalysed by dolichyl-phosphate beta-glucosyltransferase: ALG5 (102244156).
Step 13: Dolichyl beta-D-glucosyl phosphate + (GlcNAc)2 (Man)9 (PP-Dol)1 <=> (Glc)1 (GlcNAc)2 (Man)9 (PP-Dol)1. Dolichyl D-glucosyl phosphate + G00007 <=> Dolichyl phosphate + G10598 (R06262, EC 2.4.1.267). Catalysed by alpha-1,3-glucosyltransferase: ALG6 (102250476).
Step 14: (Glc)1 (GlcNAc)2 (Man)9 (PP-Dol)1 <=> (Glc)2 (GlcNAc)2 (Man)9 (PP-Dol)1. Dolichyl D-glucosyl phosphate + G10598 <=> Dolichyl phosphate + G10599 (R06263, EC 2.4.1.265). Catalysed by alpha-1,3-glucosyltransferase: ALG8 (102252684).
Step 15: (Glc)2 (GlcNAc)2 (Man)9 (PP-Dol)1 <=> (Glc)3 (GlcNAc)2 (Man)9 (PP-Dol)1. Dolichyl D-glucosyl phosphate + G10599 <=> Dolichyl phosphate + G00008 (R06264, EC 2.4.1.256). Catalysed by alpha-1,2-glucosyltransferase: ALG10 (102241433).

[Citrate cycle (TCA cycle, Krebs cycle) (module M00009, complete in this genome)]
Step 1: Acetyl-CoA + Oxaloacetate <=> Citrate. Citrate + CoA <=> Acetyl-CoA + H2O + Oxaloacetate (R00351, EC 2.3.3.1). Catalysed by citrate synthase: CS (102264056).
Step 2: Citrate <=> Isocitrate. Citrate <=> cis-Aconitate + H2O (R01325, EC 4.2.1.3). Catalysed by aconitate hydratase: 102247221, ACO2 (102258126). Then: Isocitrate <=> cis-Aconitate + H2O (R01900, EC 4.2.1.3). Catalysed by aconitate hydratase: 102247221, ACO2. Alternatively: Citrate <=> Isocitrate (R01324, EC 4.2.1.3). Catalysed by aconitate hydratase: 102247221, ACO2.
Step 3: Isocitrate <=> 2-Oxoglutarate. Isocitrate + NADP+ <=> Oxalosuccinate + NADPH + H+ (R01899, EC 1.1.1.42). Catalysed by isocitrate dehydrogenase: IDH2 (102238871), IDH1 (102243479). Then: Oxalosuccinate <=> 2-Oxoglutarate + CO2 (R00268, EC 1.1.1.42). Catalysed by isocitrate dehydrogenase: IDH2, IDH1. Alternatively: Isocitrate + NADP+ <=> 2-Oxoglutarate + CO2 + NADPH + H+ (R00267, EC 1.1.1.42). Catalysed by isocitrate dehydrogenase: IDH2, IDH1. Alternatively: Isocitrate + NAD+ <=> 2-Oxoglutarate + CO2 + NADH + H+ (R00709, EC 1.1.1.41). Catalysed by isocitrate dehydrogenase (NAD+): IDH3A (102247279), IDH3B (102248160), 102258465, IDH3G (102262688).
Step 4: 2-Oxoglutarate + Enzyme N6-(lipoyl)lysine => [Dihydrolipoyllysine-residue succinyltransferase] S-succinyldihydrolipoyllysine. 2-Oxoglutarate + Thiamin diphosphate <=> 3-Carboxy-1-hydroxypropyl-ThPP + CO2 (R00621, EC 1.2.4.2). Catalysed by 2-oxoglutarate dehydrogenase E1 component: OGDH (102246520), OGDHL (102252570). Then: 3-Carboxy-1-hydroxypropyl-ThPP + Enzyme N6-(lipoyl)lysine <=> [Dihydrolipoyllysine-residue succinyltransferase] S-succinyldihydrolipoyllysine + Thiamin diphosphate (R03316, EC 1.2.4.2). Catalysed by 2-oxoglutarate dehydrogenase E1 component: OGDH, OGDHL. Alternatively: 2-Oxoglutarate + Enzyme N6-(lipoyl)lysine <=> [Dihydrolipoyllysine-residue succinyltransferase] S-succinyldihydrolipoyllysine + CO2 (R01700, EC 1.2.4.2). Catalysed by 2-oxoglutarate dehydrogenase E1 component: OGDH, OGDHL.
Step 5: [Dihydrolipoyllysine-residue succinyltransferase] S-succinyldihydrolipoyllysine => Succinyl-CoA + Enzyme N6-(dihydrolipoyl)lysine. Succinyl-CoA + Enzyme N6-(dihydrolipoyl)lysine <=> CoA + [Dihydrolipoyllysine-residue succinyltransferase] S-succinyldihydrolipoyllysine (R02570, EC 2.3.1.61). Catalysed by 2-oxoglutarate dehydrogenase E2 component (dihydrolipoamide succinyltransferase): DLST (102252759).
Step 6: Enzyme N6-(dihydrolipoyl)lysine <=> Enzyme N6-(lipoyl)lysine. Enzyme N6-(dihydrolipoyl)lysine + NAD+ <=> Enzyme N6-(lipoyl)lysine + NADH + H+ (R07618, EC 1.8.1.4). Catalysed by dihydrolipoyl dehydrogenase: DLD (102251262).
Step 7: Succinyl-CoA <=> Succinate. GTP + Succinate + CoA <=> GDP + Orthophosphate + Succinyl-CoA (R00432, EC 6.2.1.4). Catalysed by succinyl-CoA synthetase alpha subunit: SUCLG1 (102245678), 102264101; succinyl-CoA synthetase beta subunit: SUCLA2 (102252555), 102260438, SUCLG2 (102263069). Alternatively: ITP + Succinate + CoA <=> IDP + Orthophosphate + Succinyl-CoA (R00727, EC 6.2.1.4). Catalysed by succinyl-CoA synthetase alpha subunit: SUCLG1, 102264101; succinyl-CoA synthetase beta subunit: SUCLA2, 102260438, SUCLG2.
Step 8: Succinate <=> Fumarate. Quinone + Succinate <=> Hydroquinone + Fumarate (R02164, EC 1.3.5.1). Catalysed by succinate dehydrogenase (ubiquinone) flavoprotein subunit: SDHA (102240483); succinate dehydrogenase (ubiquinone) iron-sulfur subunit: 102242794, SDHB (102254448); succinate dehydrogenase (ubiquinone) cytochrome b560 subunit: SDHC (102263682); succinate dehydrogenase (ubiquinone) membrane anchor subunit: SDHD (102259933).
Step 9: Fumarate <=> (S)-Malate. (S)-Malate <=> Fumarate + H2O (R01082, EC 4.2.1.2). Catalysed by fumarate hydratase, class II: FH (102258688).
Step 10: (S)-Malate <=> Oxaloacetate. (S)-Malate + NAD+ <=> Oxaloacetate + NADH + H+ (R00342, EC 1.1.1.37). Catalysed by malate dehydrogenase: MDH1 (102253671); malate dehydrogenase: MDH2 (102253136).
